A KEGG organism pathway
Organism: Clostridium felsineum DSM 794 (Prokaryotes > Bacteria > Clostridia > Clostridium) (part 3 of 6)
Genes are placed on KEGG's reference pathway by orthology. The organism may not use every step.

[Reaction sequence 40 (genes listed for only part of it)]
2) Pyruvate <=> Phosphoenolpyruvate. ATP + Pyruvate + H2O <=> AMP + Phosphoenolpyruvate + Orthophosphate (R00199, EC 2.7.9.2). Catalysed by pyruvate, water dikinase: CLFE_034990, CLFE_035030.
3) Phosphoenolpyruvate <=> Oxaloacetate. Reaction R00345. No gene is listed for this step.
  Alternative to steps 2-3: Pyruvate <=> Oxaloacetate. ATP + Pyruvate + HCO3- <=> ADP + Orthophosphate + Oxaloacetate (R00344, EC 6.4.1.1). Catalysed by pyruvate carboxylase: pycA (CLFE_033890).
4) Oxaloacetate <=> (S)-Malate. Reaction R00342. No gene is listed for this step.
5) (S)-Malate <=> Fumarate. (S)-Malate <=> Fumarate + H2O (R01082, EC 4.2.1.2). Catalysed by fumarate hydratase subunit alpha: ttdA (CLFE_008330); fumarate hydratase subunit beta: fumB (CLFE_008340).
6) Fumarate <=> Succinate. Quinone + Succinate <=> Hydroquinone + Fumarate (R02164, EC 1.3.5.1). Catalysed by succinate dehydrogenase flavoprotein subunit: frdA (CLFE_035930); succinate dehydrogenase iron-sulfur subunit: frdB (CLFE_035940).
7) Succinate <=> Succinyl-CoA. Reaction R00405. No gene is listed for this step.
8) Succinyl-CoA <=> 2-Oxoglutarate. 2 Reduced ferredoxin + Succinyl-CoA + CO2 + 2 H+ <=> 2 Oxidized ferredoxin + 2-Oxoglutarate + CoA (R01197, EC 1.2.7.11, 1.2.7.3). Catalysed by 2-oxoglutarate/2-oxoacid ferredoxin oxidoreductase subunit alpha: korA; 2-oxoglutarate/2-oxoacid ferredoxin oxidoreductase subunit beta: CLFE_009030; 2-oxoglutarate ferredoxin oxidoreductase subunit gamma: porC (CLFE_009040).
9) 2-Oxoglutarate <=> Isocitrate. Reaction R00267. No gene is listed for this step.
10) Isocitrate <=> cis-Aconitate. Reaction R01900 (leuC), as in step 2 of reaction sequence 13.
11) cis-Aconitate <=> Citrate. Reaction R01325 (leuC), as in step 2 of reaction sequence 13.
12) Citrate <=> (3S)-Citryl-CoA. Reaction R01322. No gene is listed for this step.
13) (3S)-Citryl-CoA <=> Oxaloacetate + Acetyl-CoA. Reaction R00354. No gene is listed for this step.

[Reaction sequence 41 (genes listed for only part of it)]
1) GTP <=> 2,5-Diamino-6-(5-phospho-D-ribosylamino)pyrimidin-4(3H)-one. GTP + 4 H2O <=> Formate + 2,5-Diamino-6-(5-phospho-D-ribosylamino)pyrimidin-4(3H)-one + 2 Orthophosphate (R00425, EC 3.5.4.25). Catalysed by 3,4-dihydroxy 2-butanone 4-phosphate synthase / GTP cyclohydrolase II: ribBA (CLFE_037760).
2) 2,5-Diamino-6-(5-phospho-D-ribosylamino)pyrimidin-4(3H)-one <=> 5-Amino-6-(5'-phosphoribosylamino)uracil. 2,5-Diamino-6-(5-phospho-D-ribosylamino)pyrimidin-4(3H)-one + H2O <=> 5-Amino-6-(5'-phosphoribosylamino)uracil + Ammonia (R03459, EC 3.5.4.26). Catalysed by diaminohydroxyphosphoribosylaminopyrimidine deaminase / 5-amino-6-(5-phosphoribosylamino)uracil reductase: ribD (CLFE_037780).
3) 5-Amino-6-(5'-phosphoribosylamino)uracil <=> 5-Amino-6-(5'-phospho-D-ribitylamino)uracil. 5-Amino-6-(5'-phospho-D-ribitylamino)uracil + NADP+ <=> 5-Amino-6-(5'-phosphoribosylamino)uracil + NADPH + H+ (R03458, EC 1.1.1.193). Catalysed by diaminohydroxyphosphoribosylaminopyrimidine deaminase / 5-amino-6-(5-phosphoribosylamino)uracil reductase: ribD.
4) 5-Amino-6-(5'-phospho-D-ribitylamino)uracil <=> 5-Amino-6-(1-D-ribitylamino)uracil. Reaction R07280. No gene is listed for this step.
5) New starting compound: D-Ribulose 5-phosphate <=> L-3,4-Dihydroxybutan-2-one 4-phosphate. D-Ribulose 5-phosphate <=> L-3,4-Dihydroxybutan-2-one 4-phosphate + Formate (R07281, EC 4.1.99.12). Catalysed by 3,4-dihydroxy 2-butanone 4-phosphate synthase / GTP cyclohydrolase II: ribBA.
6) 5-Amino-6-(1-D-ribitylamino)uracil + L-3,4-Dihydroxybutan-2-one 4-phosphate <=> 6,7-Dimethyl-8-(D-ribityl)lumazine. 5-Amino-6-(1-D-ribitylamino)uracil + L-3,4-Dihydroxybutan-2-one 4-phosphate <=> 6,7-Dimethyl-8-(D-ribityl)lumazine + 2 H2O + Orthophosphate (R04457, EC 2.5.1.78). Catalysed by 6,7-dimethyl-8-ribityllumazine synthase: ribH (CLFE_037750).
7) 6,7-Dimethyl-8-(D-ribityl)lumazine <=> Riboflavin. 2 6,7-Dimethyl-8-(D-ribityl)lumazine <=> Riboflavin + 5-Amino-6-(1-D-ribitylamino)uracil (R00066, EC 2.5.1.9). Catalysed by riboflavin synthase: ribE (CLFE_037770).
8) Riboflavin <=> FMN. ATP + Riboflavin <=> ADP + FMN (R00549, EC 2.7.1.26). Catalysed by riboflavin kinase / FMN adenylyltransferase: ribF (CLFE_022900).
9) FMN <=> FAD. ATP + FMN <=> Diphosphate + FAD (R00161, EC 2.7.7.2). Catalysed by riboflavin kinase / FMN adenylyltransferase: ribF.

[Reaction sequence 42 (genes listed for only part of it)]
1) D-Glyceraldehyde 3-phosphate + Pyruvate <=> 1-Deoxy-D-xylulose 5-phosphate. Pyruvate + D-Glyceraldehyde 3-phosphate <=> 1-Deoxy-D-xylulose 5-phosphate + CO2 (R05636, EC 2.2.1.7). Catalysed by 1-deoxy-D-xylulose-5-phosphate synthase: dxs_1 (CLFE_005990), dxs_2 (CLFE_024170).
2) 1-Deoxy-D-xylulose 5-phosphate <=> 2-C-Methyl-D-erythritol 4-phosphate. 2-C-Methyl-D-erythritol 4-phosphate + NADP+ <=> 1-Deoxy-D-xylulose 5-phosphate + NADPH + H+ (R05688, EC 1.1.1.267). Catalysed by 1-deoxy-D-xylulose-5-phosphate reductoisomerase: dxr (CLFE_022790).
3) 2-C-Methyl-D-erythritol 4-phosphate <=> 4-(Cytidine 5'-diphospho)-2-C-methyl-D-erythritol. 2-C-Methyl-D-erythritol 4-phosphate + CTP <=> 4-(Cytidine 5'-diphospho)-2-C-methyl-D-erythritol + Diphosphate (R05633, EC 2.7.7.60). Catalysed by 2-C-methyl-D-erythritol 4-phosphate cytidylyltransferase: ispD (CLFE_007250).
4) 4-(Cytidine 5'-diphospho)-2-C-methyl-D-erythritol <=> 2-Phospho-4-(cytidine 5'-diphospho)-2-C-methyl-D-erythritol. 4-(Cytidine 5'-diphospho)-2-C-methyl-D-erythritol + ATP <=> 2-Phospho-4-(cytidine 5'-diphospho)-2-C-methyl-D-erythritol + ADP (R05634, EC 2.7.1.148). Catalysed by 4-diphosphocytidyl-2-C-methyl-D-erythritol kinase: ispE (CLFE_010100).
5) 2-Phospho-4-(cytidine 5'-diphospho)-2-C-methyl-D-erythritol <=> 2-C-Methyl-D-erythritol 2,4-cyclodiphosphate. 2-Phospho-4-(cytidine 5'-diphospho)-2-C-methyl-D-erythritol <=> 2-C-Methyl-D-erythritol 2,4-cyclodiphosphate + CMP (R05637, EC 4.6.1.12). Catalysed by 2-C-methyl-D-erythritol 2,4-cyclodiphosphate synthase: ispF (CLFE_040940).
6) 2-C-Methyl-D-erythritol 2,4-cyclodiphosphate <=> 1-Hydroxy-2-methyl-2-butenyl 4-diphosphate. 2-C-Methyl-D-erythritol 2,4-cyclodiphosphate + 2 Reduced ferredoxin <=> 1-Hydroxy-2-methyl-2-butenyl 4-diphosphate + H2O + 2 Oxidized ferredoxin (R08689, EC 1.17.7.1). Catalysed by (E)-4-hydroxy-3-methylbut-2-enyl-diphosphate synthase: ispG (CLFE_022810). Alternatively: 1-Hydroxy-2-methyl-2-butenyl 4-diphosphate + H2O + Oxidized flavodoxin <=> 2-C-Methyl-D-erythritol 2,4-cyclodiphosphate + Reduced flavodoxin (R10859, EC 1.17.7.3). Catalysed by (E)-4-hydroxy-3-methylbut-2-enyl-diphosphate synthase: ispG.
7) 1-Hydroxy-2-methyl-2-butenyl 4-diphosphate <=> Isopentenyl diphosphate. 1-Hydroxy-2-methyl-2-butenyl 4-diphosphate + 2 Reduced ferredoxin + 2 H+ <=> Isopentenyl diphosphate + 2 Oxidized ferredoxin + H2O (R05884, EC 1.17.7.4). Catalysed by 4-hydroxy-3-methylbut-2-en-1-yl diphosphate reductase: ispH (CLFE_023300).
8) Isopentenyl diphosphate <=> Dimethylallyl diphosphate. Reaction R01123. No gene is listed for this step.

[Reaction sequence 43 (genes listed for only part of it)]
1) Sulfur-carrier protein <=> Adenylyl-[sulfur-carrier protein]. Sulfur-carrier protein + ATP <=> Adenylyl-[sulfur-carrier protein] + Diphosphate (R07459, EC 2.7.7.73). Catalysed by sulfur carrier protein ThiS adenylyltransferase: CLFE_009900.
2) Adenylyl-[sulfur-carrier protein] <=> Thiocarboxy-[sulfur-carrier protein]. [Enzyme]-S-sulfanylcysteine + Adenylyl-[sulfur-carrier protein] + Reduced acceptor <=> AMP + Thiocarboxy-[sulfur-carrier protein] + [Enzyme]-cysteine + Acceptor (R07461, EC 2.8.1.4). Catalysed by tRNA uracil 4-sulfurtransferase: thiI (CLFE_039090).
3) New starting compound: L-Tyrosine <=> Iminoglycine. L-Tyrosine + S-Adenosyl-L-methionine + Reduced acceptor <=> Iminoglycine + 4-Cresol + 5'-Deoxyadenosine + L-Methionine + Acceptor (R10246, EC 4.1.99.19). Catalysed by 2-iminoacetate synthase: thiH (CLFE_009920), cofH (CLFE_019240).
4) 1-Deoxy-D-xylulose 5-phosphate + Iminoglycine + Thiocarboxy-[sulfur-carrier protein] <=> 2-[(2R,5Z)-2-Carboxy-4-methylthiazol-5(2H)-ylidene]ethyl phosphate. 1-Deoxy-D-xylulose 5-phosphate + Iminoglycine + Thiocarboxy-[sulfur-carrier protein] <=> 2-[(2R,5Z)-2-Carboxy-4-methylthiazol-5(2H)-ylidene]ethyl phosphate + Sulfur-carrier protein + 2 H2O (R10247, EC 2.8.1.10). Catalysed by thiazole synthase: thiG (CLFE_009910).
5) 2-[(2R,5Z)-2-Carboxy-4-methylthiazol-5(2H)-ylidene]ethyl phosphate <=> 2-(2-Carboxy-4-methylthiazol-5-yl)ethyl phosphate. Reaction R09977. No gene is listed for this step.
6) New starting compound: Aminoimidazole ribotide <=> 4-Amino-2-methyl-5-(phosphooxymethyl)pyrimidine. Aminoimidazole ribotide + S-Adenosyl-L-methionine <=> 4-Amino-2-methyl-5-(phosphooxymethyl)pyrimidine + 5'-Deoxyadenosine + L-Methionine + Formate + CO (R03472, EC 4.1.99.17). Catalysed by phosphomethylpyrimidine synthase: bzaF (CLFE_009390).
7) 4-Amino-2-methyl-5-(phosphooxymethyl)pyrimidine <=> 4-Amino-5-hydroxymethyl-2-methylpyrimidine diphosphate. Reaction R04509 (thiD), as in step 3 of reaction sequence 26.
8) 4-Amino-5-hydroxymethyl-2-methylpyrimidine diphosphate + 2-(2-Carboxy-4-methylthiazol-5-yl)ethyl phosphate <=> Thiamin monophosphate. 4-Amino-5-hydroxymethyl-2-methylpyrimidine diphosphate + 2-(2-Carboxy-4-methylthiazol-5-yl)ethyl phosphate <=> Thiamin monophosphate + Diphosphate + CO2 (R10712, EC 2.5.1.3). Catalysed by thiamine-phosphate pyrophosphorylase: thiE_1, thiE_2.
9) Thiamin monophosphate <=> Thiamin diphosphate. Reaction R00617. No gene is listed for this step.

[Reaction sequence 44 (genes listed for only part of it)]
1) L-Glutamate <=> L-Glutamyl-tRNA(Glu). tRNA(Glu) + L-Glutamate + ATP <=> L-Glutamyl-tRNA(Glu) + Diphosphate + AMP (R05578, EC 6.1.1.17). Catalysed by glutamyl-tRNA synthetase: gltX (CLFE_016150).
2) L-Glutamyl-tRNA(Glu) <=> (S)-4-Amino-5-oxopentanoate. L-Glutamyl-tRNA(Glu) + NADPH + H+ <=> (S)-4-Amino-5-oxopentanoate + tRNA(Glu) + NADP+ (R04109, EC 1.2.1.70). Catalysed by glutamyl-tRNA reductase: hemA (CLFE_000210).
3) (S)-4-Amino-5-oxopentanoate <=> 5-Aminolevulinate. 5-Aminolevulinate <=> (S)-4-Amino-5-oxopentanoate (R02272, EC 5.4.3.8). Catalysed by glutamate-1-semialdehyde 2,1-aminomutase: hemL (CLFE_000170).
4) 5-Aminolevulinate <=> Porphobilinogen. 2 5-Aminolevulinate <=> Porphobilinogen + 2 H2O (R00036, EC 4.2.1.24). Catalysed by porphobilinogen synthase: hemB_1 (CLFE_000160), hemB_2 (CLFE_017020).
5) Porphobilinogen <=> Hydroxymethylbilane. 4 Porphobilinogen + H2O <=> Hydroxymethylbilane + 4 Ammonia (R00084, EC 2.5.1.61). Catalysed by hydroxymethylbilane synthase: hemC (CLFE_000190).
6) Hydroxymethylbilane <=> Uroporphyrinogen III. Hydroxymethylbilane <=> Uroporphyrinogen III + H2O (R03165, EC 4.2.1.75). Catalysed by uroporphyrinogen III methyltransferase / synthase: cysG_1.
7) Uroporphyrinogen III <=> Coproporphyrinogen III. Reaction R03197. No gene is listed for this step.
8) Coproporphyrinogen III <=> Protoporphyrinogen IX. Coproporphyrinogen III + 2 S-Adenosyl-L-methionine <=> Protoporphyrinogen IX + 2 CO2 + 2 L-Methionine + 2 5'-Deoxyadenosine (R06895, EC 1.3.98.3). Catalysed by oxygen-independent coproporphyrinogen III oxidase: hemN (CLFE_005420).
9) Protoporphyrinogen IX <=> Protoporphyrin. Reaction R03222 or R09489 or R12605. No gene is listed for this step.
10) Protoporphyrin <=> Heme. Reaction R00310. No gene is listed for this step.

[Reaction sequence 45 (genes listed for only part of it)]
1) Uroporphyrinogen III <=> Precorrin 2. Reaction R03194 (cysG_1), as in step 1 of reaction sequence 2.
2) Precorrin 2 <=> Precorrin 3A. S-Adenosyl-L-methionine + Precorrin 2 <=> S-Adenosyl-L-homocysteine + Precorrin 3A + H+ (R03948, EC 2.1.1.130). Catalysed by precorrin-2/cobalt-factor-2 C20-methyltransferase: cbiL.
3) Precorrin 3A <=> Precorrin 3B. Reaction R05217. No gene is listed for this step.
4) Precorrin 3B <=> Precorrin 4. S-Adenosyl-L-methionine + Precorrin 3B <=> S-Adenosyl-L-homocysteine + Precorrin 4 (R05180, EC 2.1.1.131). Catalysed by precorrin-3B C17-methyltransferase / cobalt-factor III methyltransferase: cbiH.
5) Precorrin 4 <=> Precorrin 5. S-Adenosyl-L-methionine + Precorrin 4 <=> S-Adenosyl-L-homocysteine + Precorrin 5 (R05181, EC 2.1.1.133). Catalysed by precorrin-4/cobalt-precorrin-4 C11-methyltransferase: cbiF.
6) Precorrin 5 <=> Precorrin 6X. Reaction R05219. No gene is listed for this step.
7) Precorrin 6X <=> Precorrin 6Y. Precorrin 6Y + NADP+ <=> Precorrin 6X + NADPH + H+ (R05150, EC 1.3.1.54). Catalysed by precorrin-6A/cobalt-precorrin-6A reductase: cbiJ.
8) Precorrin 6Y <=> Precorrin 8X. Reaction R05149. No gene is listed for this step.
9) Precorrin 8X <=> Hydrogenobyrinate (R05177, EC 5.4.99.61). Catalysed by precorrin-8X/cobalt-precorrin-8 methylmutase: cbiC.
10) Hydrogenobyrinate <=> Hydrogenobyrinate a,c diamide. Hydrogenobyrinate + 2 L-Glutamine + 2 ATP + 2 H2O <=> Hydrogenobyrinate a,c diamide + 2 Orthophosphate + 2 L-Glutamate + 2 ADP (R05224, EC 6.3.5.9). Catalysed by cobyrinic acid a,c-diamide synthase: cbiA.
11) Hydrogenobyrinate a,c diamide <=> Cob(II)yrinate a,c diamide. Reaction R05227. No gene is listed for this step.

[Reaction sequence 46 (genes listed for only part of it)]
1) GTP <=> Formamidopyrimidine nucleoside triphosphate. Reaction R00428 (folE), as in step 1 of reaction sequence 36.
2) Formamidopyrimidine nucleoside triphosphate <=> 2,5-Diaminopyrimidine nucleoside triphosphate. Reaction R05046 (folE), as in step 2 of reaction sequence 36.
3) 2,5-Diaminopyrimidine nucleoside triphosphate <=> 2,5-Diamino-6-(5'-triphosphoryl-3',4'-trihydroxy-2'-oxopentyl)-amino-4-oxopyrimidine. Reaction R05048 (folE), as in step 3 of reaction sequence 36.
4) 2,5-Diamino-6-(5'-triphosphoryl-3',4'-trihydroxy-2'-oxopentyl)-amino-4-oxopyrimidine <=> 7,8-Dihydroneopterin 3'-triphosphate. Reaction R04639 (folE), as in step 4 of reaction sequence 36.
5) 7,8-Dihydroneopterin 3'-triphosphate <=> 6-Carboxy-5,6,7,8-tetrahydropterin. 7,8-Dihydroneopterin 3'-triphosphate + H2O <=> 6-Carboxy-5,6,7,8-tetrahydropterin + Acetaldehyde + Triphosphate (R09959, EC 4.1.2.50). Catalysed by 6-pyruvoyltetrahydropterin/6-carboxytetrahydropterin synthase: CLFE_002620.
6) 6-Carboxy-5,6,7,8-tetrahydropterin <=> 7-Carboxy-7-carbaguanine. 6-Carboxy-5,6,7,8-tetrahydropterin <=> 7-Carboxy-7-carbaguanine + Ammonia (R10002, EC 4.3.99.3). Catalysed by 7-carboxy-7-deazaguanine synthase: queE_1 (CLFE_002610).
7) 7-Carboxy-7-carbaguanine <=> 7-Cyano-7-carbaguanine. 2 ATP + Ammonia + 7-Carboxy-7-carbaguanine <=> 2 AMP + 2 Diphosphate + 7-Cyano-7-carbaguanine (R09978, EC 6.3.4.20). Catalysed by 7-cyano-7-deazaguanine synthase: queC (CLFE_002590).
8) 7-Cyano-7-carbaguanine <=> 7-Aminomethyl-7-carbaguanine. Reaction R07605. No gene is listed for this step.

[Reaction sequence 47 (genes listed for only part of it)]
1) Phosphoenolpyruvate + D-Erythrose 4-phosphate <=> 2-Dehydro-3-deoxy-D-arabino-heptonate 7-phosphate. Phosphoenolpyruvate + D-Erythrose 4-phosphate + H2O <=> 2-Dehydro-3-deoxy-D-arabino-heptonate 7-phosphate + Orthophosphate (R01826, EC 2.5.1.54). Catalysed by 3-deoxy-7-phosphoheptulonate synthase: aroF (CLFE_034120).
2) 2-Dehydro-3-deoxy-D-arabino-heptonate 7-phosphate <=> 3-Dehydroquinate. 2-Dehydro-3-deoxy-D-arabino-heptonate 7-phosphate <=> 3-Dehydroquinate + Orthophosphate (R03083, EC 4.2.3.4). Catalysed by 3-dehydroquinate synthase: aroB (CLFE_034100).
3) 3-Dehydroquinate <=> 3-Dehydroshikimate. 3-Dehydroquinate <=> 3-Dehydroshikimate + H2O (R03084, EC 4.2.1.10). Catalysed by 3-dehydroquinate dehydratase I: aroD (CLFE_012460).
4) 3-Dehydroshikimate <=> Shikimate. Reaction R02413. No gene is listed for this step.
5) Shikimate <=> Shikimate 3-phosphate. ATP + Shikimate <=> ADP + Shikimate 3-phosphate (R02412, EC 2.7.1.71). Catalysed by shikimate kinase: aroK (CLFE_034060).
6) Shikimate 3-phosphate <=> 5-O-(1-Carboxyvinyl)-3-phosphoshikimate. Phosphoenolpyruvate + Shikimate 3-phosphate <=> Orthophosphate + 5-O-(1-Carboxyvinyl)-3-phosphoshikimate (R03460, EC 2.5.1.19). Catalysed by 3-phosphoshikimate 1-carboxyvinyltransferase: aroA (CLFE_034090).
7) 5-O-(1-Carboxyvinyl)-3-phosphoshikimate <=> Chorismate. 5-O-(1-Carboxyvinyl)-3-phosphoshikimate <=> Chorismate + Orthophosphate (R01714, EC 4.2.3.5). Catalysed by chorismate synthase: aroC (CLFE_034080).

[Reaction sequence 48 (genes listed for only part of it)]
1) CO2 <=> CO. CO + H2O + 2 Oxidized ferredoxin <=> CO2 + 2 Reduced ferredoxin + 2 H+ (R07157, EC 1.2.7.4). Catalysed by anaerobic carbon-monoxide dehydrogenase catalytic subunit: cooS2 (CLFE_039580), cooS1 (CLFE_045400).
2) From the substrate of step 1: CO2 <=> Formate. CO2 + Hydrogen <=> Formate (R12754, EC 1.17.98.5). Catalysed by formate dehydrogenase (hydrogenase) / hydrogen-dependent carbon dioxide reductase: fdhF (CLFE_001950); iron hydrogenase HydA2: hndD (CLFE_001900).
3) Formate + Tetrahydrofolate <=> 10-Formyltetrahydrofolate. Reaction R00943 (fhs), as in step 4 of reaction sequence 19.
4) 10-Formyltetrahydrofolate <=> 5,10-Methenyltetrahydrofolate. Reaction R01655 (folD, fchA), as in step 3 of reaction sequence 19.
5) 5,10-Methenyltetrahydrofolate <=> 5,10-Methylenetetrahydrofolate. Reaction R01220 (folD), as in step 2 of reaction sequence 19.
6) 5,10-Methylenetetrahydrofolate <=> 5-Methyltetrahydrofolate. 5-Methyltetrahydrofolate + NAD+ <=> 5,10-Methylenetetrahydrofolate + NADH + H+ (R07168, EC 1.5.1.54). Catalysed by methionine synthase / methylenetetrahydrofolate reductase (NADH): yitJ.
7) CO + 5-Methyltetrahydrofolate => Tetrahydrofolate + Acetyl-CoA. Reaction R02289 then R08433 or R10243. No gene is listed for this step.

[Reaction sequence 49 (genes listed for only part of it)]
1) Malonyl-[acyl-carrier protein] <=> Malonyl-[acp] methyl ester. Reaction R09543. No gene is listed for this step.
2) Malonyl-[acp] methyl ester <=> 3-Ketoglutaryl-[acp] methyl ester. Malonyl-[acp] methyl ester + Malonyl-[acyl-carrier protein] <=> 3-Ketoglutaryl-[acp] methyl ester + CO2 + Acyl-carrier protein (R10115, EC 2.3.1.179). Catalysed by 3-oxoacyl-[acyl-carrier-protein] synthase II: fabF_1, fabF_2, fabF_3, fabF_4, fabF_5, CLFE_036300.
3) 3-Ketoglutaryl-[acp] methyl ester <=> 3-Hydroxyglutaryl-[acp] methyl ester. 3-Ketoglutaryl-[acp] methyl ester + NADPH + H+ <=> 3-Hydroxyglutaryl-[acp] methyl ester + NADP+ (R10116, EC 1.1.1.100). Catalysed by 3-oxoacyl-[acyl-carrier protein] reductase: fabG_1, fabG_2, fabG_3, fabG_4, fabG_5, fabG_6.
4) 3-Hydroxyglutaryl-[acp] methyl ester <=> Enoylglutaryl-[acp] methyl ester. 3-Hydroxyglutaryl-[acp] methyl ester <=> Enoylglutaryl-[acp] methyl ester + H2O (R10117, EC 4.2.1.59). Catalysed by 3-hydroxyacyl-[acyl-carrier-protein] dehydratase: fabZ_1, fabZ_2.
5) Enoylglutaryl-[acp] methyl ester <=> Glutaryl-[acp] methyl ester. Reaction R10118. No gene is listed for this step.
6) Glutaryl-[acp] methyl ester <=> 3-Ketopimeloyl-[acp] methyl ester. Glutaryl-[acp] methyl ester + Malonyl-[acyl-carrier protein] <=> 3-Ketopimeloyl-[acp] methyl ester + CO2 + Acyl-carrier protein (R10119, EC 2.3.1.179). Catalysed by 3-oxoacyl-[acyl-carrier-protein] synthase II: fabF_1, fabF_2, fabF_3, fabF_4, fabF_5, CLFE_036300.
7) 3-Ketopimeloyl-[acp] methyl ester <=> 3-Hydroxypimeloyl-[acp] methyl ester. 3-Ketopimeloyl-[acp] methyl ester + NADPH + H+ <=> 3-Hydroxypimeloyl-[acp] methyl ester + NADP+ (R10120, EC 1.1.1.100). Catalysed by 3-oxoacyl-[acyl-carrier protein] reductase: fabG_1, fabG_2, fabG_3, fabG_4, fabG_5, fabG_6.
8) 3-Hydroxypimeloyl-[acp] methyl ester <=> Enoylpimeloyl-[acp] methyl ester. 3-Hydroxypimeloyl-[acp] methyl ester <=> Enoylpimeloyl-[acp] methyl ester + H2O (R10121, EC 4.2.1.59). Catalysed by 3-hydroxyacyl-[acyl-carrier-protein] dehydratase: fabZ_1, fabZ_2.
9) Enoylpimeloyl-[acp] methyl ester <=> Pimeloyl-[acyl-carrier protein] methyl ester. Reaction R10122. No gene is listed for this step.
10) Pimeloyl-[acyl-carrier protein] methyl ester <=> Pimeloyl-[acyl-carrier protein]. Reaction R09725. No gene is listed for this step.

[Reaction sequence 50 (genes listed for only part of it)]
1) IMP <=> Xanthosine 5'-phosphate. IMP + NAD+ + H2O <=> Xanthosine 5'-phosphate + NADH + H+ (R01130, EC 1.1.1.205). Catalysed by IMP dehydrogenase: guaB (CLFE_013100).
2) Xanthosine 5'-phosphate <=> GMP. ATP + Xanthosine 5'-phosphate + Ammonia <=> AMP + Diphosphate + GMP (R01230, EC 6.3.5.2). Catalysed by GMP synthase (glutamine-hydrolysing): guaA (CLFE_013110). Alternatively: ATP + Xanthosine 5'-phosphate + L-Glutamine + H2O <=> AMP + Diphosphate + GMP + L-Glutamate (R01231, EC 6.3.5.2). Catalysed by GMP synthase (glutamine-hydrolysing): guaA.
3) GMP <=> GDP. ATP + GMP <=> ADP + GDP (R00332, EC 2.7.4.8). Catalysed by guanylate kinase: gmk_1 (CLFE_021880).
4) GDP <=> GTP. Reaction R00330. No gene is listed for this step.

[Reaction sequence 51 (genes listed for only part of it)]
1) ADP <=> dADP. dADP + Thioredoxin disulfide + H2O <=> Thioredoxin + ADP (R02017, EC 1.17.4.1). Catalysed by ribonucleoside-diphosphate reductase alpha chain: nrdE (CLFE_006100), nrdJ (CLFE_016790); ribonucleoside-diphosphate reductase beta chain: nrdB (CLFE_006110).
2) dADP <=> dATP. Reaction R01137. No gene is listed for this step.
3) New starting compound: GDP <=> dGDP. dGDP + Thioredoxin disulfide + H2O <=> GDP + Thioredoxin (R02019, EC 1.17.4.1). Catalysed by ribonucleoside-diphosphate reductase alpha chain: nrdE, nrdJ; ribonucleoside-diphosphate reductase beta chain: nrdB.
4) dGDP <=> dGTP. Reaction R01857. No gene is listed for this step.
5) New starting compound: CDP <=> dCDP. dCDP + Thioredoxin disulfide + H2O <=> Thioredoxin + CDP (R02024, EC 1.17.4.1). Catalysed by ribonucleoside-diphosphate reductase alpha chain: nrdE, nrdJ; ribonucleoside-diphosphate reductase beta chain: nrdB.
6) dCDP <=> dCTP. Reaction R02326. No gene is listed for this step.
7) New starting compound: UDP <=> dUDP. dUDP + Thioredoxin disulfide + H2O <=> Thioredoxin + UDP (R02018, EC 1.17.4.1). Catalysed by ribonucleoside-diphosphate reductase alpha chain: nrdE, nrdJ; ribonucleoside-diphosphate reductase beta chain: nrdB.
8) dUDP <=> dUTP. Reaction R02331. No gene is listed for this step.

[Reaction sequence 52 (genes listed for only part of it)]
1) Ascorbate <=> L-Ascorbate 6-phosphate. Protein N(pi)-phospho-L-histidine + Ascorbate <=> Protein histidine + L-Ascorbate 6-phosphate (R07671, EC 2.7.1.194). Catalysed by ascorbate PTS system EIIA or EIIAB component: ulaC (CLFE_041440); ascorbate PTS system EIIB component: ulaB (CLFE_041420); ascorbate PTS system EIIC component: ulaA (CLFE_041430).
2) L-Ascorbate 6-phosphate <=> 3-Dehydro-L-gulonate 6-phosphate. L-Ascorbate 6-phosphate + H2O <=> 3-Dehydro-L-gulonate 6-phosphate (R07677, EC 3.1.1.-). Catalysed by L-ascorbate 6-phosphate lactonase: ulaG (CLFE_041520).
3) 3-Dehydro-L-gulonate 6-phosphate <=> L-Xylulose 5-phosphate. Reaction R07125. No gene is listed for this step.
4) L-Xylulose 5-phosphate <=> L-Ribulose 5-phosphate. L-Ribulose 5-phosphate <=> L-Xylulose 5-phosphate (R03244, EC 5.1.3.22). Catalysed by L-ribulose-5-phosphate 3-epimerase: ulaE (CLFE_041500).
5) L-Ribulose 5-phosphate <=> D-Xylulose 5-phosphate (R05850, EC 5.1.3.4). Catalysed by L-ribulose-5-phosphate 4-epimerase: araD (CLFE_019020), ulaF (CLFE_041490).

[Reaction sequence 53 (genes listed for only part of it)]
1) GTP <=> (8S)-3',8-Cyclo-7,8-dihydroguanosine 5'-triphosphate. GTP + S-Adenosyl-L-methionine + Reduced acceptor <=> (8S)-3',8-Cyclo-7,8-dihydroguanosine 5'-triphosphate + 5'-Deoxyadenosine + L-Methionine + Acceptor (R09394, EC 4.1.99.22). Catalysed by GTP 3',8-cyclase: moaA_1 (CLFE_001870).
2) (8S)-3',8-Cyclo-7,8-dihydroguanosine 5'-triphosphate <=> Precursor Z. (8S)-3',8-Cyclo-7,8-dihydroguanosine 5'-triphosphate + H2O <=> Precursor Z + Diphosphate (R11372, EC 4.6.1.17). Catalysed by cyclic pyranopterin monophosphate synthase: moaC (CLFE_001860).
3) Precursor Z <=> Molybdopterin. Reaction R09395. No gene is listed for this step.
4) Molybdopterin <=> Adenylated molybdopterin. ATP + Molybdopterin <=> Diphosphate + Adenylated molybdopterin (R09726, EC 2.7.7.75). Catalysed by molybdopterin adenylyltransferase: mog (CLFE_001970).
5) Adenylated molybdopterin <=> Molybdoenzyme molybdenum cofactor. Adenylated molybdopterin + Molybdate <=> Molybdoenzyme molybdenum cofactor + AMP + H2O (R09735, EC 2.10.1.1). Catalysed by molybdopterin molybdotransferase: moeA (CLFE_001940).

[Reaction sequence 54 (genes listed for only part of it)]
1) UDP <=> dUDP. Reaction R02018 (nrdE, nrdJ, nrdB), as in step 7 of reaction sequence 51.
2) dUDP <=> dUTP. Reaction R02331. No gene is listed for this step.
3) dUTP <=> dUMP. dUTP + H2O <=> dUMP + Diphosphate (R02100, EC 3.6.1.23). Catalysed by dUTP diphosphatase: dut_1 (CLFE_027760), dut_2 (CLFE_029490).
4) dUMP <=> dTMP. dUMP + 5,10-Methylenetetrahydrofolate <=> Dihydrofolate + dTMP (R02101, EC 2.1.1.45). Catalysed by thymidylate synthase: thyA1 (CLFE_039390).
5) dTMP <=> dTDP. ATP + dTMP <=> ADP + dTDP (R02094, EC 2.7.4.9). Catalysed by dTMP kinase: tmk (CLFE_042110).
6) dTDP <=> dTTP. Reaction R02093. No gene is listed for this step.

[Reaction sequence 55 (genes listed for only part of it)]
1) AMP <=> IMP. Reaction R00181. No gene is listed for this step.
2) IMP <=> Inosine. IMP + H2O <=> Inosine + Orthophosphate (R01126, EC 3.1.3.5). Catalysed by 2',3'-cyclic-nucleotide 2'-phosphodiesterase / 3'-nucleotidase / 5'-nucleotidase: CLFE_042260.
3) From the substrate of step 1: AMP <=> Adenosine. AMP + H2O <=> Adenosine + Orthophosphate (R00183, EC 3.1.3.5). Catalysed by 2',3'-cyclic-nucleotide 2'-phosphodiesterase / 3'-nucleotidase / 5'-nucleotidase: CLFE_042260.
4) Adenosine <=> Inosine. Adenosine + H2O <=> Inosine + Ammonia (R01560, EC 3.5.4.4). Catalysed by adenosine deaminase: add_2 (CLFE_039410); purine-nucleoside/S-methyl-5'-thioadenosine phosphorylase / adenosine deaminase: rl5 (CLFE_021710).
5) Inosine <=> Hypoxanthine. Inosine + Orthophosphate <=> Hypoxanthine + alpha-D-Ribose 1-phosphate (R01863, EC 2.4.2.1). Catalysed by purine-nucleoside phosphorylase: punA (CLFE_023960); purine-nucleoside/S-methyl-5'-thioadenosine phosphorylase / adenosine deaminase: rl5.
6) Hypoxanthine <=> Xanthine. Reaction R01768 or R01769. No gene is listed for this step.
7) Xanthine <=> Urate. Reaction R02103 or R02107. No gene is listed for this step.

[Reaction sequence 56]
1) Chorismate <=> Prephenate (R01715, EC 5.4.99.5). Catalysed by chorismate mutase: CLFE_017540.
2) Prephenate <=> Phenylpyruvate. Prephenate <=> Phenylpyruvate + H2O + CO2 (R01373, EC 4.2.1.51). Catalysed by prephenate dehydratase: pheA (CLFE_043700).
3) Phenylpyruvate <=> L-Phenylalanine. L-Phenylalanine + 2-Oxoglutarate <=> Phenylpyruvate + L-Glutamate (R00694, EC 2.6.1.1, 2.6.1.9). Catalysed by aspartate aminotransferase: CLFE_016260, CLFE_023030; histidinol-phosphate aminotransferase: hisC_1; aspartate aminotransferase: aspC (CLFE_010830).

[Reaction sequence 57]
1) Chorismate <=> Prephenate. Reaction R01715 (CLFE_017540), as in step 1 of reaction sequence 56.
2) Prephenate <=> 3-(4-Hydroxyphenyl)pyruvate. Prephenate + NAD+ <=> 3-(4-Hydroxyphenyl)pyruvate + CO2 + NADH + H+ (R01728, EC 1.3.1.12). Catalysed by prephenate dehydrogenase: tyrC (CLFE_034110).
3) 3-(4-Hydroxyphenyl)pyruvate <=> L-Tyrosine. L-Tyrosine + 2-Oxoglutarate <=> 3-(4-Hydroxyphenyl)pyruvate + L-Glutamate (R00734, EC 2.6.1.1, 2.6.1.9). Catalysed by aspartate aminotransferase: CLFE_016260, CLFE_023030; histidinol-phosphate aminotransferase: hisC_1; aspartate aminotransferase: aspC.

[Reaction sequence 58 (genes listed for only part of it)]
1) IMP <=> N6-(1,2-Dicarboxyethyl)-AMP. GTP + IMP + L-Aspartate <=> GDP + Orthophosphate + N6-(1,2-Dicarboxyethyl)-AMP (R01135, EC 6.3.4.4). Catalysed by adenylosuccinate synthase: purA (CLFE_003030).
2) N6-(1,2-Dicarboxyethyl)-AMP <=> AMP. N6-(1,2-Dicarboxyethyl)-AMP <=> Fumarate + AMP (R01083, EC 4.3.2.2). Catalysed by adenylosuccinate lyase: purB.
3) AMP <=> ADP. ATP + AMP <=> 2 ADP (R00127, EC 2.7.4.3). Catalysed by adenylate kinase: adk (CLFE_008080).
4) ADP <=> ATP. Reaction R00331. No gene is listed for this step.

[Reaction sequence 59 (genes listed for only part of it)]
1) UMP <=> UDP. ATP + UMP <=> ADP + UDP (R00158, EC 2.7.4.22). Catalysed by uridylate kinase: pyrH (CLFE_022730).
2) UDP <=> UTP. Reaction R00156. No gene is listed for this step.
3) UTP <=> CTP. ATP + UTP + Ammonia <=> ADP + Orthophosphate + CTP (R00571, EC 6.3.4.2). Catalysed by CTP synthase: pyrG (CLFE_010200). Alternatively: ATP + UTP + L-Glutamine + H2O <=> ADP + Orthophosphate + CTP + L-Glutamate (R00573, EC 6.3.4.2). Catalysed by CTP synthase: pyrG.
4) CTP <=> CDP. Reaction R00570. No gene is listed for this step.

[Reaction sequence 60 (genes listed for only part of it)]
1) L-Arginine <=> Agmatine. L-Arginine <=> Agmatine + CO2 (R00566, EC 4.1.1.19). Catalysed by arginine decarboxylase: speA_1 (CLFE_028890).
2) Agmatine <=> Putrescine. Reaction R01157. No gene is listed for this step.
3) New starting compound: S-Adenosyl-L-methionine <=> S-Adenosylmethioninamine. S-Adenosyl-L-methionine + H+ <=> S-Adenosylmethioninamine + CO2 (R00178, EC 4.1.1.50). Catalysed by S-adenosylmethionine decarboxylase: speD (CLFE_033040).
4) S-Adenosylmethioninamine + Putrescine <=> Spermidine. S-Adenosylmethioninamine + Putrescine <=> 5'-Methylthioadenosine + Spermidine (R01920, EC 2.5.1.16). Catalysed by spermidine synthase: speE (CLFE_033050).

[Reaction sequence 61 (genes listed for only part of it)]
1) L-Histidine <=> Urocanate. L-Histidine <=> Urocanate + Ammonia (R01168, EC 4.3.1.3). Catalysed by histidine ammonia-lyase: hutH (CLFE_041290).
2) Urocanate <=> 4-Imidazolone-5-propanoate. 4-Imidazolone-5-propanoate <=> Urocanate + H2O (R02914, EC 4.2.1.49). Catalysed by urocanate hydratase: hutU (CLFE_007540).
3) 4-Imidazolone-5-propanoate <=> N-Formimino-L-glutamate. 4-Imidazolone-5-propanoate + H2O <=> N-Formimino-L-glutamate (R02288, EC 3.5.2.7). Catalysed by imidazolonepropionase: hutI_1 (CLFE_007550).
4) N-Formimino-L-glutamate <=> N-Formyl-L-glutamate. Reaction R02286. No gene is listed for this step.
5) N-Formyl-L-glutamate <=> L-Glutamate. Reaction R00525. No gene is listed for this step.

[Reaction sequence 62 (genes listed for only part of it)]
1) Pimeloyl-[acyl-carrier protein] <=> 8-Amino-7-oxononanoate. Reaction R10124. No gene is listed for this step.
2) New starting compound: Pimeloyl-CoA <=> 8-Amino-7-oxononanoate. Reaction R03210. No gene is listed for this step.
3) 8-Amino-7-oxononanoate <=> 7,8-Diaminononanoate. S-Adenosyl-L-methionine + 8-Amino-7-oxononanoate <=> S-Adenosyl-4-methylthio-2-oxobutanoate + 7,8-Diaminononanoate (R03231, EC 2.6.1.62). Catalysed by adenosylmethionine---8-amino-7-oxononanoate aminotransferase: bioA (CLFE_008730).
4) 7,8-Diaminononanoate <=> Dethiobiotin. ATP + 7,8-Diaminononanoate + CO2 <=> ADP + Orthophosphate + Dethiobiotin (R03182, EC 6.3.3.3). Catalysed by dethiobiotin synthetase: bioD1 (CLFE_008720).
5) Dethiobiotin <=> Biotin. Dethiobiotin + Sulfur donor + 2 S-Adenosyl-L-methionine + 2 e- + 2 H+ <=> Biotin + 2 L-Methionine + 2 5'-Deoxyadenosine (R01078, EC 2.8.1.6). Catalysed by biotin synthase: CLFE_024860.

[Reaction sequence 63 (genes listed for only part of it)]
1) Pyruvate <=> (R)-2-Methylmalate. Reaction R07399. No gene is listed for this step.
2) (R)-2-Methylmalate <=> 2-Methylmaleate. (R)-2-Methylmalate <=> 2-Methylmaleate + H2O (R03896, EC 4.2.1.35). Catalysed by 3-isopropylmalate/(R)-2-methylmalate dehydratase large subunit: dmdA; 3-isopropylmalate/(R)-2-methylmalate dehydratase small subunit: dmdB.

This pathway is Metabolic pathways - Clostridium felsineum DSM 794.
KEGG pathway cfb01100
